Tyrosine metabolism in Shigella flexneri 2747 71
Subsystem of AGORA2 Shigella flexneri 2747 71, a genome-scale metabolic model of Shigella flexneri 2747 71, version 2.01. It holds 14 reactions and 14 genes.

1. 3-Hydroxyphenylacetate,NADH:oxygen oxidoreductase (3-hydroxylating), EC 1.14.13.3
   3-Hydroxyphenylacetate + H+ + NADH + O2 => (3,4-dihydroxyphenyl)acetate + H2O + NAD+  (cytosol)
   Genes: SF274771_5163 or SF274771_5164
   MetaNetX MNXR15304

2. 3,4-dihydroxyphenylacetate 2,3-dioxygenase, EC 1.13.11.15
   (3,4-dihydroxyphenyl)acetate + O2 => 5-Carboxymethyl-2-hydroxymuconate semialdehyde + H+  (cytosol)
   Genes: SF274771_5173
   MetaNetX MNXR56777

3. 4 carboxy 2 hydroxymuconate 6 semialdehyde dehydrogenase, EC 1.1.1.312
   5-Carboxymethyl-2-hydroxymuconate semialdehyde + H2O + NAD+ => 5-Carboxymethyl-2-hydroxymuconate + 2 H+ + NADH  (cytosol)
   Genes: SF274771_5174
   MetaNetX MNXR56603

4. 5 carboxymethyl 2 hydroxymuconate delta isomerase, EC 5.3.3.10
   5-Carboxymethyl-2-hydroxymuconate <=> 5-Carboxy-2-oxohept-3-enedioate  (cytosol)
   Genes: SF274771_5172
   MetaNetX MNXR81415

5. 5 carboxy 2 oxohept 3 enedioate decarboxylation, EC 4.1.1.68
   5-Carboxy-2-oxohept-3-enedioate + H+ => 2-Hydroxyhepta-2-4-dienedioate + CO2  (cytosol)
   Genes: SF274771_5175
   MetaNetX MNXR85217

6. 2-hydroxyhepta-2,4-diene-1,7-dioate isomerase, EC 4.1.1.68
   2-Hydroxyhepta-2-4-dienedioate <=> 2-Oxohept-3-ene-1,7-dioate  (cytosol)
   Genes: SF274771_5175
   MetaNetX MNXR85184

7. 2-oxo-hept-3-ene-1,7-dioate hydratase, EC 4.2.1.-
   2-Oxohept-3-ene-1,7-dioate + H2O => 2,4-Dihydroxyhept-2-enedioate  (cytosol)
   Genes: SF274771_5171
   MetaNetX MNXR83522

8. 2,4-dihydroxyhept-2-ene-1,7-dioic acid aldolase, EC 4.1.2.52
   2,4-Dihydroxyhept-2-enedioate => Pyruvate + Succinic semialdehyde  (cytosol)
   Genes: SF274771_5170
   MetaNetX MNXR59271

9. 4-hydroxyphenylacetate,nadh[c]:oxygen oxidoreductase (3-hydroxylating), EC 1.14.13.3
   4-hydroxyphenylacetate + H+ + NADH + O2 => (3,4-dihydroxyphenyl)acetate + H2O + NAD+  (cytosol)
   Genes: SF274771_5164 or SF274771_5163
   MetaNetX MNXR72011

10. Arogenate dehydrogenase (NAD+), EC 1.3.1.43
   L-Arogenate + NAD+ <=> CO2 + NADH + L-tyrosine  (cytosol)
   Genes: 766157.3.3133_10_23.peg
   MetaNetX MNXR7251

11. 2-iminoacetate synthase
   S-Adenosyl-L-methionine + NADPH + L-tyrosine <=> 5-Deoxyadenosine + H+ + Iminoglycine + L-methionine + NADP+ + p-Cresol  (cytosol)
   Genes: 766157.3.5112.peg

12. Tyrosine Transaminase, EC 2.6.1.1, 2.6.1.5, 2.6.1.57, 2.6.1.9
   2-Oxoglutarate + L-tyrosine <=> 3-(4-hydroxyphenyl)pyruvate + L-glutamate  (cytosol)
   Genes: 766157.3.1114_21.peg or 766157.3.2424_20.peg or 766157.3.3910_16.peg
   KEGG R00734; MetaNetX MNXR105000

13. prephenate dehydrogenase, EC 1.3.1.12
   NAD+ + Prephenate => 3-(4-hydroxyphenyl)pyruvate + CO2 + NADH  (cytosol)
   Genes: 766157.3.3133_10_23.peg
   MetaNetX MNXR4402

14. PrephenateNADP+ oxidoreductase(decarboxylating), EC 1.3.1.13
   NADP+ + Prephenate => 3-(4-hydroxyphenyl)pyruvate + CO2 + NADPH  (cytosol)
   Genes: SF274771_3208
   MetaNetX MNXR4403

Genes: 766157.3.5112.peg, SF274771_5163, SF274771_5164, SF274771_5174, SF274771_5175, SF274771_5172, SF274771_5170, SF274771_5173, 766157.3.3133_10_23.peg, SF274771_5171, SF274771_3208, 766157.3.1114_21.peg, 766157.3.2424_20.peg, 766157.3.3910_16.peg